Metabolite Repair in an organism or community that the file does not name
Subsystem of SRR9220211.asm1 (Gibbons-Lab/2021_microbiome_course_data), a genome-scale metabolic model of an organism or community that the file does not name. It holds 8 reactions and 1 gene.
The model file names no subsystems; reactions are grouped by the subsystem or pathway that their identifiers have in BiGG, VMH, KEGG or MetaCyc, so a group may be only a fragment of its pathway.

1. NADH hydratase (NADHHR)
   H2O + NADH -> (R)-NADHX  (cytosol)
   Genes: k141_320_13 (can also be spontaneous)

2. NADHX epimerase (NADHXE)
   Adenosine 5'-(3-{5-[(2S)-5-carbamoyl-2-hydroxy-3,4-dihydropyridin-1-yl]-5-deoxy-?-D-ribofuranosyl} dihydrogen diphosphate) <-> (R)-NADHX  (cytosol)

3. NADH hydratase (NADHHS)
   H2O + NADH -> Adenosine 5'-(3-{5-[(2S)-5-carbamoyl-2-hydroxy-3,4-dihydropyridin-1-yl]-5-deoxy-?-D-ribofuranosyl} dihydrogen diphosphate)  (cytosol)
   Genes: k141_320_13 (can also be spontaneous)

4. NADHX dehydratase (NADHXD)
   ADP + Adenosine 5'-(3-{5-[(2S)-5-carbamoyl-2-hydroxy-3,4-dihydropyridin-1-yl]-5-deoxy-?-D-ribofuranosyl} dihydrogen diphosphate) -> AMP + H+ + NADH + Phosphate  (cytosol)

5. NADPH hydratase (NADPHHR)
   H2O + NADPH -> (R)-NADPHX  (cytosol)
   Genes: k141_320_13 (can also be spontaneous)

6. NADPHX epimerase (NADPHXE)
   (R)-NADPHX <-> (S)-NADPHX  (cytosol)

7. NADPHX dehydratase (NADPHXD)
   ADP + (S)-NADPHX -> AMP + H+ + NADPH + Phosphate  (cytosol)

8. NADPH hydratase (NADPHHS)
   H2O + NADPH -> (S)-NADPHX  (cytosol)
   Genes: k141_320_13 (can also be spontaneous)